One subsystem of AGORA2 Aeromonas hydrophila SNUFPC A8, a genome-scale metabolic model of Aeromonas hydrophila SNUFPC A8, version 2.01: 13 reactions and 16 genes.

- 5-amino-1-(5-phospho-D-ribosyl)imidazole + H2O → 4-Amino-5-hydroxymethyl-2-methylpyrimidine + glycolaldehyde + 0.5 O2 + phosphate in the cytosol. 4-amino-5-hydroxymethyl-2-methylpyrimidine synthetase, encoded by AH8_RS0105775.
- 4-Amino-5-hydroxymethyl-2-methylpyrimidine + ATP → 4-Amino-2-methyl-5-phosphomethylpyrimidine + ADP + H+ in the cytosol. hydroxymethylpyrimidine kinase (ATP) (EC 2.7.1.49), encoded by AH8_RS0105780.
- 4-Amino-2-methyl-5-phosphomethylpyrimidine + ATP → 2-Methyl-4-amino-5-hydroxymethylpyrimidine diphosphate + ADP in the cytosol. phosphomethylpyrimidine kinase (EC 2.7.4.7), encoded by 1232673.3.1105_18_5.peg.
- 2-Methyl-4-amino-5-hydroxymethylpyrimidine diphosphate + 4-Methyl-5-(2-phosphoethyl)-thiazole + H+ → Diphosphate + Thiamin monophosphate in the cytosol. thiamine-phosphate diphosphorylase (EC 2.5.1.3), encoded by AH8_RS0105780.
- ATP + Thiamin monophosphate → ADP + Thiamine diphosphate in the cytosol. thiamine-phosphate kinase (EC 2.7.4.16), encoded by WP_017409296.1 or AH8_RS0108915.
- 2-Methyl-4-amino-5-hydroxymethylpyrimidine diphosphate + 4-Methyl-5-[2-(phosphonooxy)ethyl]-1,3-thiazole-2-carboxylate + 2 H+ ⇌ CO2 + Diphosphate + Thiamin monophosphate in the cytosol. Thiamine-phosphate diphosphorylase, encoded by 1232673.3.1105_18_5.peg.
- 5-amino-1-(5-phospho-D-ribosyl)imidazole + H2O + NAD+ → 4-Amino-2-methyl-5-phosphomethylpyrimidine + 2 Formate + 3 H+ + NADH in the cytosol. 4-amino-2-methyl-5-phosphomethylpyrimidine synthetase, no gene assigned.
- 5-amino-1-(5-phospho-D-ribosyl)imidazole + S-Adenosyl-L-methionine → 4-Amino-2-methyl-5-phosphomethylpyrimidine + carbon monoxide + 5-Deoxyadenosine + Formate + 2 H+ + L-methionine in the cytosol. 4-amino-2-methyl-5-phosphomethylpyrimidine synthetase, encoded by 1232673.3.1104_16.peg.
- Adenylyl-[ThiS protein] + S-sulfanylcysteine-[IscS protein] + NADPH ⇌ AMP + HS-[IscS protein] + NADP+ + Thiocarboxy-[ThiS protein] in the cytosol. tRNA uracil 4-sulfurtransferase, encoded by 1232673.3.3125_21.peg.
- 1-deoxy-D-xylulose 5-phosphate + Iminoglycine + Thiocarboxy-[ThiS protein] ⇌ 2-[(2R,5Z)-2-Carboxy-4-methylthiazol-5(2H)-ylidene]ethyl phosphate + 2 H2O + H+ + [ThiS protein] in the cytosol. Thiazole synthase, encoded by 1232673.3.1108.peg.
- ATP + L-cysteine + 1-deoxy-D-xylulose 5-phosphate + L-tyrosine → 4-Hydroxy-benzyl alcohol + 4-Methyl-5-(2-phosphoethyl)-thiazole + L-alanine + AMP + CO2 + H2O + H+ + Diphosphate in the cytosol. thiazole phosphate synthesis, encoded by AH8_RS0105795 and (WP_017409667.1 or AH8_RS0105140) and AH8_RS0105790 and unknown genes and AH8_RS0105785.
- ATP + Thiamin → ADP + H+ + Thiamin monophosphate in the cytosol. thiamine kinase (EC 2.7.1.89), encoded by AH8_RS0100835.
- H2O + Thiamin → 4-Amino-5-hydroxymethyl-2-methylpyrimidine + 4-Methyl-5-(2-hydroxyethyl)-thiazole + H+ in the cytosol. thiaminase (EC 3.5.99.2), encoded by AH8_RS0112760 or WP_011705423.1.

Subsystem: Thiamine metabolism